Pathway: Tryptophan metabolism - Anabaena sp. 90
KEGG pathway anb00380
Organism: Anabaena sp. 90 (Prokaryotes > Bacteria > Cyanobacteriota > Anabaena)
The steps and any description are KEGG's general ones. This genome's genes are matched to them by orthology.
Only part of this genome's gene assignments is listed here.
Class: Metabolism > Amino acid metabolism

Reactions:
* Indole-3-acetaldehyde => Indole-3-acetate. Indole-3-acetaldehyde + NAD+ + H2O <=> Indole-3-acetate + NADH + H+ (R02678, EC 1.2.1.3). Catalysed by aldehyde dehydrogenase (NAD+): ANA_C10080.
* (Indol-3-yl)acetamide => Indole-3-acetate. (Indol-3-yl)acetamide + H2O <=> Indole-3-acetate + Ammonia (R03096, EC 3.5.1.4). Catalysed by amidase: ANA_C11049.
* 2-Oxoadipate => Glutaryl-CoA. 2-Oxoadipate + CoA + NAD+ <=> Glutaryl-CoA + CO2 + NADH + H+ (R01933, EC 1.2.1.-). Catalysed by dihydrolipoyl dehydrogenase: lpdA (ANA_C12570).
* 5-Hydroxyindoleacetaldehyde => 5-Hydroxyindoleacetate. 5-Hydroxyindoleacetaldehyde + NAD+ + H2O <=> 5-Hydroxyindoleacetate + H+ + NADH (R04903, EC 1.2.1.3). Catalysed by aldehyde dehydrogenase (NAD+): ANA_C10080.
